Amino acid metabolism: Valine, Leucine and Isoleucine biosynthesis in an organism or community that the file does not name
Subsystem of SRR9220524.asm1 (Gibbons-Lab/2021_microbiome_course_data), a genome-scale metabolic model of an organism or community that the file does not name. It holds 3 reactions and 2 genes.
The model file names no subsystems; reactions are grouped by the subsystem or pathway that their identifiers have in BiGG, VMH, KEGG or MetaCyc, so a group may be only a fragment of its pathway.

- 2-(alpha-Hydroxyethyl)thiamine diphosphate + Pyruvate -> (S)-2-Acetolactate + Thiamine diphosphate in the cytosol. Acetolactate synthase (step 2), encoded by k141_43_25 or k141_64_48.
- (S)-2-Aceto-2-hydroxybutanoate -> (R)-3-Hydroxy-3-methyl-2-oxopentanoate in the cytosol. Ketol-acid reductoisomerase, no gene assigned.
- (R)-3-Hydroxy-3-methyl-2-oxopentanoate + H+ + Nicotinamide adenine dinucleotide phosphate - reduced -> (R)-2,3-Dihydroxy-3-methylpentanoate + Nicotinamide adenine dinucleotide phosphate in the cytosol. Ketol-acid reductoisomerase, (R)-2,3-Dihydroxy-3-methylpentanoate forming, no gene assigned.

Genes: k141_43_25, k141_64_48